One subsystem of EMBL GEMs Yokenella regensburgei ATCC 49455, a genome-scale metabolic model of Yokenella regensburgei ATCC 49455: 156 reactions and 159 genes.
The model file names no subsystems; reactions are grouped by the subsystem or pathway that their identifiers have in BiGG, VMH, KEGG or MetaCyc, so a group may be only a fragment of its pathway.

reaction | equation | compartment | EC | gene rule | PMID
2-dehydro-D-gluconate reductase (NADH) | H+ + NADH + 2-Dehydro-D-gluconate => D-Gluconate + NAD+ | cytosol | - | WP_006817701.1 | -
Gluconokinase | ATP + D-Gluconate => 6-Phospho-D-gluconate + ADP + H+ | cytosol | 2.7.1.12 | gntK | -
2-dehydro-D-gluconate reductase (NADPH) | H+ + NADPH + 2-Dehydro-D-gluconate => D-Gluconate + NADP+ | cytosol | 1.1.1.215 | WP_006817701.1 | -
2hh24dd hydratase | H2O + 2-Hydroxyhepta-2-4-dienedioate => 2,4-Dihydroxyhept-2-enedioate | cytosol | - | hpaH or WP_038256449.1 | -
2,4-dihydroxyhept-2-ene-1,7-dioic acid aldolase | 2,4-Dihydroxyhept-2-enedioate => Pyruvate + Succinic semialdehyde | cytosol | 4.1.2.52 | WP_006816967.1 or (WP_038254180.1 and WP_038256447.1) | -
2-dehydro-3-deoxy-6-phosphogalactonate aldolase | 2-Dehydro-3-deoxy-D-galactonate 6-phosphate <=> Glyceraldehyde 3-phosphate + Pyruvate | cytosol | 4.1.2.55 | WP_038253527.1 | -
Tagatose-bisphosphate aldolase | D-Tagatose 1,6-biphosphate <=> Dihydroxyacetone phosphate + Glyceraldehyde 3-phosphate | cytosol | 4.1.2.40 | kbaY and kbaZ | -
L-fuculose 1-phosphate aldolase | L-Fuculose 1-phosphate <=> Dihydroxyacetone phosphate + L-Lactaldehyde | cytosol | 4.1.2.17 | WP_038256063.1 | -
Glycerol-3-phosphate dehydrogenase (NADP) | Glycerol 3-phosphate + NADP+ <=> Dihydroxyacetone phosphate + H+ + NADPH | cytosol | 1.1.1.94 | gpsA | -
Rhamnulose-1-phosphate aldolase | L-Rhamnulose 1-phosphate <=> Dihydroxyacetone phosphate + L-Lactaldehyde | cytosol | 4.1.2.19 | WP_038253412.1 | -
Lactaldehyde dehydrogenase | H2O + L-Lactaldehyde + NAD+ => 2 H+ + L-Lactate + NADH | cytosol | 1.2.1.22 | WP_006817732.1 or adhE or WP_038255539.1 or puuC | -
Lacaldehyde reductase (S-propane-1,2-diol forming) | H+ + L-Lactaldehyde + NADH <=> (S)-Propane-1,2-diol + NAD+ | cytosol | 1.1.1.77 | WP_038254895.1 | -
3-(3-hydroxy-phenyl)propionate hydroxylase | 3-(3-hydroxy-phenyl)propionate + H+ + NADH + O2 => 3-(2,3-Dihydroxyphenyl)propanoate + H2O + NAD+ | cytosol | 1.14.13.127 | - | -
2,3-dihydroxypheylpropionate 1,2-dioxygenase | 3-(2,3-Dihydroxyphenyl)propanoate + O2 => H+ + 2-Hydroxy-6-oxonona-2,4-diene-1,9-dioate | cytosol | 1.13.11.16 | - | -
2-hydroxy-6-ketonona-2,4-dienedioic acid hydrolase | H2O + 2-Hydroxy-6-oxonona-2,4-diene-1,9-dioate => H+ + 2-Oxopent-4-enoate + Succinate | cytosol | 3.7.1.14 | - | -
2-oxopent-4-enoate hydratase | H2O + 2-Oxopent-4-enoate => 4-Hydroxy-2-oxopentanoate | cytosol | 4.2.1.80 | hpaH | -
4-hydroxy-2-oxopentanoate aldolase | 4-Hydroxy-2-oxopentanoate => Acetaldehyde + Pyruvate | cytosol | 4.1.3.39 | - | -
Aldehyde dehydrogenase (acetaldehyde, NAD) | Acetaldehyde + H2O + NAD+ => Acetate + 2 H+ + NADH | cytosol | 1.2.1.5 | WP_006817732.1 or WP_038255539.1 or puuC | -
Aldehyde dehydrogenase (acetaldehyde, NADP) | Acetaldehyde + H2O + NADP+ => Acetate + 2 H+ + NADPH | cytosol | 1.2.1.5 | WP_006817732.1 or WP_038255539.1 | -
Propanoyl-CoA: succinate CoA-transferase | Propanoyl-CoA + Succinate => Propionate (n-C3:0) + Succinyl-CoA | cytosol | 2.8.3.1 | C7387_RS13165 | -
Acetate-CoA ligase (ADP-forming) | ATP + CoA + Propionate (n-C3:0) => ADP + Phosphate + Propanoyl-CoA | cytosol | 6.2.1.13 | acs | -
Phosphate acetyltransferase | Phosphate + Propanoyl-CoA => CoA + Propanoyl phosphate | cytosol | 2.3.1.8 | pta | -
Propionate kinase | ADP + Propanoyl phosphate <=> ATP + Propionate (n-C3:0) | cytosol | 2.7.2.15 | tdcD or WP_006820455.1 | -
Methylmalonyl-CoA mutase | Succinyl-CoA => (S)-Methylmalonyl-CoA | cytosol | - | scpA | -
Methylmalonyl-CoA decarboxylase | H+ + (S)-Methylmalonyl-CoA => CO2 + Propanoyl-CoA | cytosol | 4.1.1.9 | WP_006818385.1 | -
Methylmalonyl-CoA epimerase | (R)-Methylmalonyl-CoA <=> (S)-Methylmalonyl-CoA | cytosol | 5.1.99.1 | - | -
Methylmalonyl-CoA mutase | Succinyl-CoA => (R)-Methylmalonyl-CoA | cytosol | 5.4.99.2 | scpA or WP_038256040.1 | -
Arabinose-5-phosphate isomerase | D-Ribulose 5-phosphate <=> D-Arabinose 5-phosphate | cytosol | 5.3.1.13 | kdsD or WP_006821197.1 or WP_038255224.1 | -
Alpha-amylase | 1,4-alpha-D-glucan => Maltohexaose | cytosol | - | WP_006820497.1 or WP_038256655.1 | -
Amylomaltase (maltohexaose) | Maltose + Maltohexaose => D-Glucose + Maltoheptaose | cytosol | 2.4.1.25 | WP_038253875.1 | -
Xylose isomerase | D-Glucose <=> D-Fructose | cytosol | 5.3.1.5 | xylA | -
Hexokinase (D-fructose:ATP) | ATP + D-Fructose => ADP + D-Fructose 6-phosphate + H+ | cytosol | 2.7.1.4 | mak or WP_038258053.1 | -
D-fructose 6-phosphate phosphatase | D-Fructose 6-phosphate + H2O => D-Fructose + Phosphate | cytosol | - | C7387_RS09945 | -
Mannitol-1-phosphate 5-dehydrogenase | D-Mannitol 1-phosphate + NAD+ <=> D-Fructose 6-phosphate + H+ + NADH | cytosol | 1.1.1.17 | mtlD | -
Mannose-6-phosphate isomerase | D-Mannose 6-phosphate <=> D-Fructose 6-phosphate | cytosol | 5.3.1.8 | manA or WP_038252209.1 | -
Maltodextrin glucosidase (maltoheptaose) | H2O + Maltoheptaose => D-Glucose + Maltohexaose | cytosol | 3.2.1.20 | WP_038254210.1 or WP_038258774.1 | -
Maltodextrin glucosidase (maltohexaose) | H2O + Maltohexaose => D-Glucose + Maltopentaose | cytosol | 3.2.1.20 | WP_038254210.1 or WP_038258774.1 | -
Amylomaltase (maltopentaose) | Maltose + Maltopentaose => D-Glucose + Maltohexaose | cytosol | 2.4.1.25 | WP_038253875.1 | -
Maltodextrin phosphorylase (maltohexaose) | Maltohexaose + Phosphate <=> D-Glucose 1-phosphate + Maltopentaose | cytosol | 2.4.1.1 | WP_038253872.1 | -
Maltodextrin phosphorylase (maltopentaose) | Maltopentaose + Phosphate <=> D-Glucose 1-phosphate + Maltotetraose | cytosol | 2.4.1.1 | WP_038253872.1 | -
Maltodextrin phosphorylase (maltoheptaose) | Maltoheptaose + Phosphate <=> D-Glucose 1-phosphate + Maltohexaose | cytosol | 2.4.1.1 | WP_038253872.1 | -
Phosphoglucomutase | D-Glucose 1-phosphate <=> D-Glucose 6-phosphate | cytosol | 5.4.2.5 | yieH or WP_038254793.1 or WP_038255198.1 | -
Alpha,alpha-trehalose-phosphate synthase (UDP-forming) | D-Glucose 6-phosphate + UDPglucose => H+ + Alpha,alpha'-Trehalose 6-phosphate + UDP | cytosol | 2.4.1.15 | otsA | -
Trehalose-6-phosphate hydrolase | H2O + Alpha,alpha'-Trehalose 6-phosphate => D-Glucose 6-phosphate + D-Glucose | cytosol | 3.2.1.93 | WP_038252534.1 | -
Trehalose-phosphatase | H2O + Alpha,alpha'-Trehalose 6-phosphate => Phosphate + Trehalose | cytosol | 3.1.3.12 | otsA or WP_006820455.1 | -
Alpha,alpha-trehalase | H2O + Trehalose => 2 D-Glucose | cytosol | 3.2.1.28 | WP_038253744.1 | -
UDPglucose--hexose-1-phosphate uridylyltransferase | Alpha-D-Galactose 1-phosphate + UDPglucose <=> D-Glucose 1-phosphate + UDPgalactose | cytosol | 2.7.7.12 | WP_006819095.1 | -
UDPglucose 4-epimerase | UDPglucose <=> UDPgalactose | cytosol | 5.1.3.2 | C7387_RS01340 or galE or WP_081874662.1 | -
Amylomaltase (maltotetraose) | Maltose + Maltotetraose => D-Glucose + Maltopentaose | cytosol | 2.4.1.25 | WP_038253875.1 | -
Maltodextrin glucosidase (maltopentaose) | H2O + Maltopentaose => D-Glucose + Maltotetraose | cytosol | 3.2.1.74 | WP_038254210.1 or WP_038258774.1 | -
Maltodextrin glucosidase (maltotetraose) | H2O + Maltotetraose => D-Glucose + Maltotriose | cytosol | - | WP_038254210.1 or WP_038258774.1 | -
Amylomaltase (maltotriose) | Maltose + Maltotriose => D-Glucose + Maltotetraose | cytosol | 2.4.1.25 | WP_038253875.1 | -
Maltodextrin glucosidase (maltotriose) | H2O + Maltotriose => D-Glucose + Maltose | cytosol | 3.2.1.20 | WP_038254210.1 or WP_038258774.1 | -
Alpha-amylase (periplasm) | 1,4-alpha-D-glucan => Maltohexaose | periplasm | - | WP_038253683.1 | -
Arbutin 6-phosphate glucohydrolase | Arbutin 6-phosphate + H2O => D-Glucose 6-phosphate + Hydroquinone | cytosol | 3.2.1.86 | WP_038252537.1 or C7387_RS13070 or WP_038258777.1 | -
N-acetylmuramate 6-phosphate hydrolase | N-acetylmuramate 6-phosphate + H2O => N-Acetyl-D-glucosamine 6-phosphate + D-Lactate | cytosol | 4.2.1.126 | WP_038253229.1 | -
N-acetylglucosamine-6-phosphate deacetylase | N-Acetyl-D-glucosamine 6-phosphate + H2O => Acetate + D-Glucosamine 6-phosphate | cytosol | 3.5.1.25 | nagA | -
Glucosamine-6-phosphate deaminase | D-Glucosamine 6-phosphate + H2O => D-Fructose 6-phosphate + Ammonium | cytosol | 3.5.99.6 | nagB | -
N-acetylmannosamine 6-phosphate epimerase | N-Acetyl-D-mannosamine 6-phosphate <=> N-Acetyl-D-glucosamine 6-phosphate | cytosol | 5.1.3.9 | WP_038255336.1 | -
N-Acetylneuraminate lyase | N-Acetylneuraminate => N-Acetyl-D-mannosamine + Pyruvate | cytosol | 4.1.3.3 | WP_038256042.1 | -
N-acetyl-D-mannosamine kinase | N-Acetyl-D-mannosamine + ATP => N-Acetyl-D-mannosamine 6-phosphate + ADP + H+ | cytosol | 2.7.1.60 | WP_038256039.1 | -
Adenosine hydrolase | Adenosine + H2O => Adenine + D-Ribose | cytosol | 3.2.2.8 | WP_038252219.1 | -
Ribokinase | ATP + D-Ribose => ADP + H+ + Alpha-D-Ribose 5-phosphate | cytosol | 2.7.1.15 | rbsK | -
Phosphopentomutase | Alpha-D-Ribose 1-phosphate <=> Alpha-D-Ribose 5-phosphate | cytosol | 5.4.2, 5.4.2.2, 5.4.2.7 | WP_006817040.1 | -
Ribose 5-phosphate phosphatase | H2O + Alpha-D-Ribose 5-phosphate => Phosphate + D-Ribose | cytosol | - | C7387_RS09945 | -
Alcohol dehydrogenase (methanol) | Methanol + NAD+ <=> Formaldehyde + H+ + NADH | cytosol | 1.1.1.244 | WP_038254895.1 | -
Alcohol dehydrogenase (glycerol) | D-Glyceraldehyde + H+ + NADH <=> Glycerol + NAD+ | cytosol | 1.1.1.72 | WP_038253415.1 or WP_038257691.1 | -
Glycerol kinase | ATP + Glycerol => ADP + Glycerol 3-phosphate + H+ | cytosol | 2.7.1.30 | glpK | -
Glycerol-3-phosphatase | Glycerol 3-phosphate + H2O => Glycerol + Phosphate | cytosol | 3.1.3.21 | C7387_RS09945 or WP_038256268.1 | -
Alcohol dehydrogenase (butanol) | NAD+ + Butanol <=> Butanal + H+ + NADH | cytosol | 1.1.1, 1.1.1.- | WP_038253415.1 or WP_038254895.1 | -
Aldehyde dehydrogenase (butanal, NAD) | Butanal + H2O + NAD+ => Butyrate (n-C4:0) + 2 H+ + NADH | cytosol | - | WP_038255539.1 | -
Aldehyde dehydrogenase (phenylacetaldehyde, NAD) | H2O + NAD+ + Phenylacetaldehyde <=> 2 H+ + NADH + Phenylacetic acid | cytosol | 1.2.1.5 | WP_038257733.1 | -
Phenylacetate-CoA ligase | ATP + CoA + Phenylacetic acid => AMP + Phenylacetyl-CoA + Diphosphate | cytosol | 6.2.1.30 | WP_006819828.1 | -
Ring 1,2-phenylacetyl-CoA epoxidase (NADPH) | H+ + NADPH + O2 + Phenylacetyl-CoA => H2O + NADP+ + Ring 1,2-epoxyphenylacetyl-CoA | cytosol | - | WP_006819818.1 and paaB and paaC and paaD and WP_038257720.1 | -
Ring 1,2-epoxyphenylacetyl-CoA isomerase (oxepin-CoA forming) | Ring 1,2-epoxyphenylacetyl-CoA <=> 2-oxepin-2(3H)-ylideneacetyl-CoA | cytosol | - | paaG | -
Oxepin-CoA hydrolase/ 3-oxo-5,6-dehydrosuberyl-CoA semialdehyde dehydrogenase (NADP+) | 2-oxepin-2(3H)-ylideneacetyl-CoA + 2 H2O + NADP+ => 3-oxo-5,6-dehydrosuberyl-CoA + 2 H+ + NADPH | cytosol | - | WP_038257723.1 | -
3-oxo-5,6-dehydrosuberyl-CoA thiolase | 3-oxo-5,6-dehydrosuberyl-CoA + CoA => 2,3-dehydroadipyl-CoA + Acetyl-CoA | cytosol | 2.3.1.223 | paaG and WP_038257716.1 | -
2,3-dehydroadipyl-CoA hydratase | 2,3-dehydroadipyl-CoA + H2O <=> (3S)-3-Hydroxyadipyl-CoA | cytosol | 4.2.1.17 | paaF or fadB or WP_038256214.1 | -
3-hydroxyadipyl-CoA dehydrogenase (NAD+) | (3S)-3-Hydroxyadipyl-CoA + NAD+ <=> H+ + NADH + 3-Oxoadipyl-CoA | cytosol | 1.1.1.35 | WP_038257718.1 | -
Acetyl-CoA:hexanoate-CoA transferase | Acetyl-CoA + Hexanoate (n-C6:0) => Acetate + Hexanoyl-CoA (n-C6:0CoA) | cytosol | 2.8.3.8 | - | -
Aldehyde dehydrogenase (propanal, NADP) | H2O + NADP+ + Propanal => 2 H+ + NADPH + Propionate (n-C3:0) | cytosol | - | WP_006817732.1 or WP_038255539.1 | -
Allantoate amidohydrolase | Allantoate + 2 H+ + 2 H2O => CO2 + 2 Ammonium + (-)-Ureidoglycolate | cytosol | 3.5.3.9 | - | -
Altronate hydrolase | D-Altronate => 2-Dehydro-3-deoxy-D-gluconate + H2O | cytosol | 4.2.1.7 | C7387_RS14175 | -
2-dehydro-3-deoxygluconokinase | 2-Dehydro-3-deoxy-D-gluconate + ATP => 2-Dehydro-3-deoxy-D-gluconate 6-phosphate + ADP + H+ | cytosol | 2.7.1.45 | WP_038253737.1 or WP_038258053.1 | -
L-fucose isomerase | D Arabinose <=> D-Ribulose | cytosol | 5.3.1.3 | WP_038255291.1 or WP_038256061.1 | -
L-arabinose isomerase | L-Arabinose <=> L-Ribulose | cytosol | 5.3.1.4 | WP_038252168.1 | -
L-ribulokinase (L-ribulose) | ATP + L-Ribulose => ADP + H+ + L-Ribulose 5-phosphate | cytosol | 2.7.1.16 | WP_038252165.1 or WP_038255332.1 | -
L-ribulose-phosphate 4-epimerase | L-Ribulose 5-phosphate <=> D-Xylulose 5-phosphate | cytosol | 5.1.3.4 | WP_038252170.1 or WP_038252655.1 or WP_038252738.1 | -
Arginine deiminase | L-Arginine + H2O => L-Citrulline + Ammonium | cytosol | 3.5.3.6 | arcA | -
L-ascorbate 6-phosphate lactonase | L-ascorbate-6-phosphate + H2O => 3-keto-L-gulonate-6-phosphate + H+ | cytosol | 3.1.1.- | ulaG | -
3-keto-L-gulonate 6-phosphate decarboxylase | 3-keto-L-gulonate-6-phosphate + H+ => CO2 + L-Xylulose 5-phosphate | cytosol | 4.1.1.85 | WP_038252734.1 or WP_038252867.1 | -
L-xylulose 5-phosphate 3-epimerase | L-Xylulose 5-phosphate => L-Ribulose 5-phosphate | cytosol | 5.1.3.22 | WP_038252655.1 or WP_038252656.1 | -
6-phospho-beta-glucosidase | H2O + 6pgg c => D-Glucose 6-phosphate + D-Glucose | cytosol | - | WP_038252537.1 or WP_038253049.1 or WP_038258777.1 | -
3,5-cyclic-nucleotide phosphodiesterase | H2O + Cyclic diguanosine monophosphate => H+ + 5-Phosphoguanylyl(3->5)guanosine | cytosol | - | glnG or WP_038254976.1 or C7387_RS14985 or WP_038256795.1 or WP_081874632.1 or WP_081874650.1 | -
Cytidine hydrolase | Cytidine + H2O => Cytosine + D-Ribose | cytosol | 3.2.2.8 | WP_038252219.1 | -
2,3-diaminopropionate amonnia lyase | 2,3-diaminopropionate + H2O => 2 Ammonium + Pyruvate | cytosol | 4.3.1.15 | dpaL | -
Diacetylchitobiose-6-phosphate hydrolase | Diacetylchitobiose-6-phosphate + H2O => N-Acetyl-D-glucosamine + N-Acetyl-D-glucosamine 6-phosphate | cytosol | - | C7387_RS07740 | -
D(-)-tartrate dehydratase | D-tartrate => H2O + Oxaloacetate | cytosol | 4.2.1.81 | WP_006820081.1 or WP_038255389.1 | -
Fatty acid oxidation (Butanoyl-CoA ) | Butanoyl-CoA + FAD + H2O + NAD+ => Acetoacetyl-CoA + FADH2 + H+ + NADH | cytosol | - | fadB and WP_038254099.1 | -
L-fucose isomerase | L-Fucose <=> L-fuculose | cytosol | 5.3.1.3 | WP_038256061.1 | -
L-fuculokinase | ATP + L-fuculose => ADP + L-Fuculose 1-phosphate + H+ | cytosol | 2.7.1.51 | WP_038256060.1 | -
Beta-fructofuranosidase | H2O + Sucrose 6-phosphate => D-Fructose + D-Glucose 6-phosphate | cytosol | 3.2.1.26 | cobU | -
Fructose-1-phosphate kinase | ATP + D-Fructose 1-phosphate => ADP + D-Fructose 1,6-bisphosphate + H+ | cytosol | 2.7.1.56 | fruK | -
Glycerol-2-phosphate phosphatase | Glycerol 2-phosphate + H2O => Glycerol + Phosphate | cytosol | 3.1.3.19 | WP_006821179.1 | -
Glycerol 2-phosphate phosphatase (periplasmic) | Glycerol 2-phosphate + H2O => Glycerol + Phosphate | periplasm | 3.1.3.19 | aphA | -
Galactonate dehydratase | D-Galactonate => 2-Dehydro-3-deoxy-D-galactonate + H2O | cytosol | 4.2.1.6 | WP_038253527.1 or WP_038253528.1 | -
2-dehydro-3-deoxygalactonokinase | 2-Dehydro-3-deoxy-D-galactonate + ATP => 2-Dehydro-3-deoxy-D-galactonate 6-phosphate + ADP + H+ | cytosol | 2.7.1.58 | WP_038253525.1 | -
Aldose-1-epimerase | Beta D-Galactose => D-Galactose | periplasm | 5.1.3.3 | WP_038258835.1 or WP_038258838.1 | -
A-galactosidase (melibiose) | H2O + Melibiose => D-Galactose + D-Glucose | cytosol | 3.2.1.22 | WP_038257586.1 or WP_038258774.1 | -
Galactokinase | ATP + D-Galactose <=> ADP + Alpha-D-Galactose 1-phosphate + H+ | cytosol | 2.7.1.6 | galK or WP_038256678.1 | -
Galactitol-1-phosphate dehydrogenase | Galactitol 1-phosphate + NAD+ <=> H+ + NADH + D-Tagatose 6-phosphate | cytosol | 1.1.1.251, 1.1.1. | WP_038257561.1 | -
Phosphofructokinase | ATP + D-Tagatose 6-phosphate => ADP + H+ + D-Tagatose 1,6-biphosphate | cytosol | 2.7.1.56 | pfkA or fruK or pfkB or (kbaY and kbaZ) | -
Glucuronate isomerase (D-glucuronate) | D-Glucuronate <=> D-Fructuronate | cytosol | 5.3.1.12 | WP_038255936.1 | -
Mannonate oxidoreductase | D-Mannonate + NAD+ <=> D-Fructuronate + H+ + NADH | cytosol | 1.1.1.57 | WP_038256348.1 or WP_038257559.1 | -
Glucuronate isomerase (D-galacturonate) | D-Galacturonate <=> D-Tagaturonate | cytosol | 5.3.1.12 | WP_038255936.1 | -
Tagaturonate reductase | D-Altronate + NAD+ <=> H+ + NADH + D-Tagaturonate | cytosol | 1.1.1.58 | WP_038257540.1 | -
Hydroxypyruvate reductase (NADH) | H+ + Hydroxypyruvate + NADH => (R)-Glycerate + NAD+ | cytosol | 1.1.1.81 | WP_006817701.1 or WP_038258320.1 | -
Hydroxypyruvate reductase (NADPH) | H+ + Hydroxypyruvate + NADPH => (R)-Glycerate + NADP+ | cytosol | 1.1.1.81 | WP_006817701.1 or WP_038258320.1 | -
Ketoinositol reductase | Myo-Inositol + NADP+ <=> H+ + NADPH + 2-Inosose | cytosol | - | iolG or WP_006817340.1 | -
B-galactosidase | H2O + Lactose => D-Galactose + D-Glucose | cytosol | 3.2.1.23 | WP_038254354.1 or WP_038255897.1 or WP_038256379.1 | -
B-galactosidase | H2O + Lactose => D-Galactose + D-Glucose | periplasm | 3.2.1.23 | WP_038256379.1 | -
Lyxose isomerase | L-Lyxose => L-Xylulose | cytosol | 5.3.1.- | rhaA | -
L-xylulokinase | ATP + L-Xylulose => ADP + H+ + L-Xylulose 5-phosphate | cytosol | 2.7.1.53 | WP_038252165.1 or WP_038252732.1 | -
Malate decarboxylating oxidoreductase (decarboxylating) | D-Malate + NAD+ => CO2 + NADH + Pyruvate | cytosol | 1.1.1.83 | - | -
2-O-alpha-mannosyl-6-phosphate-D-glycerate hydrolase | H2O + 2(alpha-D-Mannosyl-6-phosphate)-D-glycerate => (R)-Glycerate + D-Mannose 6-phosphate | cytosol | 3.2.1.170 | - | -
Mannose 6-phosphate phosphatase | H2O + D-Mannose 6-phosphate => D-Mannose + Phosphate | cytosol | - | C7387_RS09945 | -
Hexokinase (D-mannose:ATP) | ATP + D-Mannose => ADP + H+ + D-Mannose 6-phosphate | cytosol | 2.7.1.7 | - | -
Phosphomannomutase | D-Mannose 1-phosphate <=> D-Mannose 6-phosphate | cytosol | 5.4.2.8 | WP_038256484.1 | -
2-methylcitrate dehydratase | 2-Methylcitrate => Cis-2-Methylaconitate + H2O | cytosol | 4.2.1.79 | - | -
2-methylisocitrate dehydratase | Cis-2-Methylaconitate + H2O <=> Methylisocitrate | cytosol | 4.2.1.99 | WP_006819719.1 or WP_038252119.1 | -
D-mannonate hydrolyase | D-Mannonate => 2-Dehydro-3-deoxy-D-gluconate + H2O | cytosol | 4.2.1.8 | uxuA | -
2-Oxobutanoate formate lyase | 2-Oxobutanoate + CoA => Formate + Propanoyl-CoA | cytosol | 2.3.1.54 | pflB or (pflA and pflB) or (pflA and pflB) or (WP_006821090.1 and WP_038254874.1) or (pflA and pflB and WP_006821224.1) or (pflA and WP_006821224.1 and pflB) | -
Phosphoglycolate phosphatase | 2-Phosphoglycolate + H2O => Glycolate + Phosphate | cytosol | 3.1.3.18 | hxpB or WP_038253904.1 | -
Phosphopentomutase 2 (deoxyribose) | 2-Deoxy-D-ribose 1-phosphate <=> 2-Deoxy-D-ribose 5-phosphate | cytosol | 5.4.2.7 | WP_006817040.1 | -
Deoxyribose-phosphate aldolase | 2-Deoxy-D-ribose 5-phosphate => Acetaldehyde + Glyceraldehyde 3-phosphate | cytosol | 4.1.2.4 | WP_006817038.1 | -
Ribose 5-phosphate phosphatase | H2O + Alpha-D-Ribose 5-phosphate => Phosphate + D-Ribose | periplasm | - | aphA | -
L-rhamnose isomerase | L-Rhamnose <=> L-Rhamnulose | cytosol | 5.3.1.14 | rhaA | -
Rhamnulokinase | ATP + L-Rhamnulose => ADP + H+ + L-Rhamnulose 1-phosphate | cytosol | 2.7.1.5 | WP_038253410.1 | -
Sucrose hydrolyzing enzyme | H2O + Sucrose => D-Fructose + D-Glucose | cytosol | 3.2.1.48 | cobU | -
D Tagatose 1 phosphate kinase | ATP + D-Tagatose-1-phosphate => ADP + H+ + D-Tagatose 1,6-biphosphate | cytosol | - | pfkB | -
Taurine dioxygenase | 2-Oxoglutarate + O2 + Taurine => Aminoacetaldehyde + CO2 + H+ + Sulfite + Succinate | cytosol | 1.14.11.17 | WP_038254175.1 | -
Alpha,alpha-trehalase (periplasm) | H2O + Trehalose => 2 D-Glucose | periplasm | 3.2.1.28 | WP_038256902.1 | -
UDP-N-acetyl-D-galactosamine pyrophosphohydrolase (periplasm) | H2O + UDP-N-acetyl-D-galactosamine => N-Acetyl-D-galactosamine 1-phosphate + 2 H+ + UMP | periplasm | 3.6.1.45 | ushA | -
N-acetyl-D-galactosamine 1-phosphatase (periplasm) | N-Acetyl-D-galactosamine 1-phosphate + H2O => N-Acetyl-D-galactosamine + Phosphate | periplasm | 3.1.3.10 | - | -
UDP-N-acetyl-D-glucosamine pyrophosphohydrolase (periplasm) | H2O + UDP-N-acetyl-D-glucosamine => N-Acetyl-D-glucosamine 1-phosphate + 2 H+ + UMP | periplasm | 3.6.1.45 | ushA | -
UDPgalactose pyrophosphohydrolase | H2O + UDPgalactose => Alpha-D-Galactose 1-phosphate + 2 H+ + UMP | periplasm | 3.6.1.45 | ushA | -
D-galactose 1-phosphatase | Alpha-D-Galactose 1-phosphate + H2O => D-Galactose + Phosphate | periplasm | 3.1.3.94 | agp | -
UDPglucose pyrophosphohydrolase | H2O + UDPglucose => D-Glucose 1-phosphate + 2 H+ + UMP | periplasm | 3.6.1.9 | ushA | -
UDP-D-glucuronate pyrophosphohydrolase (periplasm) | H2O + UDP-D-glucuronate => D-Glucuronate 1-phosphate + 2 H+ + UMP | periplasm | - | ushA | -
Uridine hydrolase | H2O + Uridine => D-Ribose + Uracil | cytosol | 3.2.2.3 | WP_038252219.1 | -
Xylose isomerase | D-Xylose <=> D-Xylulose | cytosol | 5.3.1.5 | xylA | -
Xylulokinase | ATP + D-Xylulose => ADP + H+ + D-Xylulose 5-phosphate | cytosol | 2.7.1.17 | WP_038252165.1 or WP_038253695.1 or lsrK | -
Gamma-glutamyl-gamma aminobutyric acid dehydrogenase | Gamma-glutamyl-gamma-butyraldehyde + H2O + NADP+ <=> Gamma-glutamyl-gamma aminobutyric acid + 2 H+ + NADPH | cytosol | 1.2.1.- | puuC | -
Gamma-glutamyl-gamma-aminobutyric acid hydrolase | Gamma-glutamyl-gamma aminobutyric acid + H2O => 4-Aminobutanoate + L-Glutamate | cytosol | 3.5.1.94 | puuD | -
Gamma glutamyl putrescine synthase | ATP + L-Glutamate + Putrescine => ADP + Gamma-glutamyl-putrescine + H+ + Phosphate | cytosol | 6.3.1.11 | C7387_RS02665 | -
Gamma glutamyl putrescine oxidase | Gamma-glutamyl-putrescine + H2O + O2 => Gamma-glutamyl-gamma-butyraldehyde + Hydrogen peroxide + Ammonium | cytosol | - | C7387_RS02645 | -

Subsystem: Alternate Carbon Metabolism